One subsystem of Generated by homology with MetaCyc database (JunGeng/Microbiota-D3), a genome-scale metabolic model of Bifidobacterium adolescentis ATCC 15703: 3 reactions and 3 genes.

- dCTP + H+ + H2O → ammonium + dUTP in the system. dCTP deaminase (EC 3.5.4.13), encoded by dcd.
- dUMP + (-)CH2H4folate → DIHYDROFOLATE-GLU-N + dTMP in the system. dTMP synthase;thymidylate synthase;5,10-methylenetetrahydrofolate:dUMP C-methyltransferase (EC 2.1.1.45), encoded by BAD_RS02060.
- ATP + dTMP → ADP + dTDP in the system. thymidylate kinase;dTMP kinase (EC 2.7.4.12, 2.7.4.13, 2.7.4.9), encoded by tmk.

Subsystem: pyrimidine deoxyribonucleotides de novo biosynthesis II